One subsystem of blankName (saracardoso/Metabolic_Models), a genome-scale metabolic model of Homo sapiens: 122 reactions and 98 genes.

- benzo[a]pyrene + H+ + NADPH + O2 → benzo[a]pyrene-9,10-oxide + H2O + NADP+ in the cytosol. MAR06992 (EC 1.14.14.1), encoded by CYP3A43 or CYP3A5 or CYP2C18 or CYP1B1 or CYP2C9 or CYP2C8 or CYP1A1 or CYP3A4 or CYP3A7 or CYP2C19 or CYP3A7-CYP3A51P. KEGG R07079; MetaNetX MNXR110787.
- benzo[a]pyrene-9,10-oxide → 9-hydroxybenzo[a]pyrene in the cytosol. MAR06997, no gene assigned. KEGG R07086; MetaNetX MNXR110794.
- 9-hydroxybenzo[a]pyrene + H+ + NADPH + O2 → 9-hydroxybenzo[a]pyrene-4,5-oxide + H2O + NADP+ in the cytosol. MAR07000 (EC 1.14.14.1), encoded by CYP3A43 or CYP3A5 or CYP2C18 or CYP1B1 or CYP2C9 or CYP2C8 or CYP1A1 or CYP3A4 or CYP3A7 or CYP2C19 or CYP3A7-CYP3A51P. KEGG R07087; MetaNetX MNXR110795.
- benzo[a]pyrene + H+ + NADPH + O2 → benzo[a]pyrene-7,8-oxide + H2O + NADP+ in the cytosol. MAR06993 (EC 1.14.14.1), encoded by CYP3A43 or CYP3A5 or CYP2C18 or CYP1B1 or CYP2C9 or CYP2C8 or CYP1A1 or CYP3A4 or CYP3A7 or CYP2C19 or CYP3A7-CYP3A51P. KEGG R07080; MetaNetX MNXR110788.
- benzo[a]pyrene-7,8-oxide + H2O ⇌ benzo[a]pyrene-7,8-diol in the cytosol. MAR06996 (EC 3.3.2.9), encoded by EPHX1. KEGG R07082; MetaNetX MNXR110790.
- benzo[a]pyrene-7,8-diol + GSH + H+ → 7,8-dihydro-7-hydroxy-8-S-glutathionyl-benzo[a]pyrene + H2O in the cytosol. MAR06998 (EC 2.5.1.18), encoded by MGST1 or GSTO2 or GSTP1 or MGST2 or GSTT2 or GSTM1 or GSTM5 or GSTM3 or MGST3 or GSTO1 or GSTM4 or GSTA4 or GSTA3 or GSTA5 or GSTK1 or GSTM2 or GSTA1 or GSTA2. KEGG R07084; MetaNetX MNXR110792.
- benzo[a]pyrene-7,8-diol + H+ + NADPH + O2 → benzo[a]pyrene-7,8-dihydrodiol-9,10-oxide + H2O + NADP+ in the cytosol. MAR06999 (EC 1.14.14.1), encoded by CYP3A43 or CYP3A5 or CYP2C18 or CYP1B1 or CYP2C9 or CYP2C8 or CYP1A1 or CYP3A4 or CYP3A7 or CYP2C19 or CYP3A7-CYP3A51P. KEGG R07085; MetaNetX MNXR110793.
- benzo[a]pyrene + H+ + NADPH + O2 → benzo[a]pyrene-4,5-oxide + H2O + NADP+ in the cytosol. MAR06994 (EC 1.14.14.1), encoded by CYP3A43 or CYP3A5 or CYP2C18 or CYP1B1 or CYP2C9 or CYP2C8 or CYP1A1 or CYP3A4 or CYP3A7 or CYP2C19 or CYP3A7-CYP3A51P. KEGG R07081; MetaNetX MNXR110789.
- 4,5-dihydro-4-hydroxy-5-S-glutathionyl-benzo[a]pyrene ⇌ benzo[a]pyrene-4,5-oxide + GSH + H+ in the cytosol. MAR06995 (EC 2.5.1.18), encoded by MGST1 or GSTO2 or GSTP1 or MGST2 or GSTT2 or GSTM1 or GSTM5 or GSTM3 or MGST3 or GSTO1 or GSTM4 or GSTA4 or GSTA3 or GSTA5 or GSTK1 or GSTM2 or GSTA1 or GSTA2. KEGG R07083; MetaNetX MNXR110791.
- (1R,2S)-naphthalene 1,2-oxide + GSH → (1R)-hydroxy-(2R)-glutathionyl-1,2-dihydronaphthalene + H+ in the cytosol. MAR07003 (EC 2.5.1.18), encoded by MGST1 or GSTO2 or GSTP1 or MGST2 or GSTT2 or GSTM1 or GSTM5 or GSTM3 or MGST3 or GSTO1 or GSTM4 or GSTA4 or GSTA3 or GSTA5 or GSTK1 or GSTM2 or GSTA1 or GSTA2. KEGG R07002; MetaNetX MNXR110715.
- (1S,2R)-naphthalene 1,2-oxide + GSH → (1S)-hydroxy-(2S)-glutathionyl-1,2-dihydronaphthalene + H+ in the cytosol. MAR07013 (EC 2.5.1.18), encoded by MGST1 or GSTO2 or GSTP1 or MGST2 or GSTT2 or GSTM1 or GSTM5 or GSTM3 or MGST3 or GSTO1 or GSTM4 or GSTA4 or GSTA3 or GSTA5 or GSTK1 or GSTM2 or GSTA1 or GSTA2. KEGG R07004; MetaNetX MNXR110717.
- aflatoxin B1-exo-8,9-epoxide + GSH + H+ → aflatoxin B1-exo-8,9-epoxide-GSH in the cytosol. MAR07022 (EC 2.5.1.18), encoded by MGST1 or GSTO2 or GSTP1 or MGST2 or GSTT2 or GSTM1 or GSTM5 or GSTM3 or MGST3 or GSTO1 or GSTM4 or GSTA4 or GSTA3 or GSTA5 or GSTK1 or GSTM2 or GSTA1 or GSTA2. KEGG R09409; MetaNetX MNXR112833.
- GSH + trichloroethene → hydrochloride + S-(1,2-dichlorovinyl)glutathione in the cytosol. MAR07029 (EC 2.5.1.18), encoded by MGST1 or GSTO2 or GSTP1 or MGST2 or GSTT2 or GSTM1 or GSTM5 or GSTM3 or MGST3 or GSTO1 or GSTM4 or GSTA4 or GSTA3 or GSTA5 or GSTK1 or GSTM2 or GSTA1 or GSTA2. KEGG R07100; MetaNetX MNXR110808.
- bromobenzene-3,4-oxide + GSH + H+ → 3,4-dihydro-3-hydroxy-4-S-glutathionyl bromobenzene in the cytosol. MAR07041 (EC 2.5.1.18), encoded by MGST1 or GSTO2 or GSTP1 or MGST2 or GSTT2 or GSTM1 or GSTM5 or GSTM3 or MGST3 or GSTO1 or GSTM4 or GSTA4 or GSTA3 or GSTA5 or GSTK1 or GSTM2 or GSTA1 or GSTA2. KEGG R07069; MetaNetX MNXR110777.
- bromobenzene-2,3-oxide + GSH + H+ → 2,3-dihydro-2-S-glutathionyl-3-hydroxy bromobenzene in the cytosol. MAR07050 (EC 2.5.1.18), encoded by MGST1 or GSTO2 or GSTP1 or MGST2 or GSTT2 or GSTM1 or GSTM5 or GSTM3 or MGST3 or GSTO1 or GSTM4 or GSTA4 or GSTA3 or GSTA5 or GSTK1 or GSTM2 or GSTA1 or GSTA2. KEGG R07070; MetaNetX MNXR110778.
- 1-nitronaphthalene-5,6-oxide + GSH + H+ → 1-nitro-5-hydroxy-6-glutathionyl-5,6-dihydronaphthalene in the cytosol. MAR07079 (EC 2.5.1.18), encoded by MGST1 or GSTO2 or GSTP1 or MGST2 or GSTT2 or GSTM1 or GSTM5 or GSTM3 or MGST3 or GSTO1 or GSTM4 or GSTA4 or GSTA3 or GSTA5 or GSTK1 or GSTM2 or GSTA1 or GSTA2. KEGG R07025; MetaNetX MNXR110737.
- 1-nitronaphthalene-5,6-oxide + GSH + H+ → 1-nitro-5-glutathionyl-6-hydroxy-5,6-dihydronaphthalene in the cytosol. MAR07080 (EC 2.5.1.18), encoded by MGST1 or GSTO2 or GSTP1 or MGST2 or GSTT2 or GSTM1 or GSTM5 or GSTM3 or MGST3 or GSTO1 or GSTM4 or GSTA4 or GSTA3 or GSTA5 or GSTK1 or GSTM2 or GSTA1 or GSTA2. KEGG R07026; MetaNetX MNXR110738.
- 1-nitronaphthalene-7,8-oxide + GSH + H+ → 1-nitro-7-hydroxy-8-glutathionyl-7,8-dihydronaphthalene in the cytosol. MAR07083 (EC 2.5.1.18), encoded by MGST1 or GSTO2 or GSTP1 or MGST2 or GSTT2 or GSTM1 or GSTM5 or GSTM3 or MGST3 or GSTO1 or GSTM4 or GSTA4 or GSTA3 or GSTA5 or GSTK1 or GSTM2 or GSTA1 or GSTA2. KEGG R07023; MetaNetX MNXR110735.
- 1-nitronaphthalene-7,8-oxide + GSH + H+ → 1-nitro-7-glutathionyl-8-hydroxy-7,8-dihydronaphthalene in the cytosol. MAR07084 (EC 2.5.1.18), encoded by MGST1 or GSTO2 or GSTP1 or MGST2 or GSTT2 or GSTM1 or GSTM5 or GSTM3 or MGST3 or GSTO1 or GSTM4 or GSTA4 or GSTA3 or GSTA5 or GSTK1 or GSTM2 or GSTA1 or GSTA2. KEGG R07024; MetaNetX MNXR110736.
- 2,2-dichloroacetaldehyde + GSH + H+ → S-(2,2-dichloro-1-hydroxy)ethyl glutathione in the cytosol. MAR07089 (EC 2.5.1.18), encoded by MGST1 or GSTO2 or GSTP1 or MGST2 or GSTT2 or GSTM1 or GSTM5 or GSTM3 or MGST3 or GSTO1 or GSTM4 or GSTA4 or GSTA3 or GSTA5 or GSTK1 or GSTM2 or GSTA1 or GSTA2. KEGG R07091; MetaNetX MNXR110799.
- 2-bromoacetaldehyde + GSH → 2 H+ + hydrobromic acid + S-(formylmethyl)glutathione in the cytosol. MAR07100 (EC 2.5.1.18), encoded by MGST1 or GSTO2 or GSTP1 or MGST2 or GSTT2 or GSTM1 or GSTM5 or GSTM3 or MGST3 or GSTO1 or GSTM4 or GSTA4 or GSTA3 or GSTA5 or GSTK1 or GSTM2 or GSTA1 or GSTA2. KEGG R07116; MetaNetX MNXR110824.
- 3 H+ + S-(formylmethyl)glutathione → S-(2-hydroxyethyl)glutathione in the cytosol. MAR07106, no gene assigned. KEGG R07120; MetaNetX MNXR110828.
- 1,2-dibromoethane + GSH → glutathione episulfonium ion + 2 H+ + 2 hydrobromic acid in the cytosol. MAR07103, encoded by MGST1 or GSTO2 or GSTP1 or MGST2 or GSTT2 or GSTT2B or GSTM1 or GSTM5 or GSTM3 or MGST3 or GSTO1 or GSTM4 or GSTA4 or GSTA3 or GSTA5 or GSTK1 or GSTM2 or GSTA1 or GSTA2. KEGG R07113; MetaNetX MNXR110821. Closed in the default model.
- glutathione episulfonium ion + H2O → S-(2-hydroxyethyl)glutathione in the cytosol. MAR07104, no gene assigned. KEGG R07117; MetaNetX MNXR110825. Closed in the default model.
- H+ + NADPH + naphthalene + O2 → (1R,2S)-naphthalene 1,2-oxide + H2O + NADP+ in the cytosol. MAR07001 (EC 1.14.14.1), encoded by CYP3A43 or CYP3A5 or CYP2C18 or CYP1B1 or CYP2C9 or CYP2C8 or CYP1A1 or CYP3A4 or CYP3A7 or CYP2C19 or CYP3A7-CYP3A51P. KEGG R07000; MetaNetX MNXR110713. Closed in the default model.
- (1R,2S)-naphthalene 1,2-oxide + H2O → 1,2-dihydronaphthalene-1,2-diol in the cytosol. MAR07004 (EC 3.3.2.9), encoded by EPHX1. KEGG R07013; MetaNetX MNXR110726.
- 1,2-dihydronaphthalene-1,2-diol + NADP+ → H+ + NADPH + naphthalene-1,2-diol in the cytosol. MAR07005 (EC 1.3.1.20), encoded by DHDH or AKR1C2 or AKR1C1 or AKR1C3 or AKR1C4. KEGG R07015; MetaNetX MNXR97389.
- naphthalene-1,2-diol → 1,2-naphthoquinone + 2 H+ in the cytosol. MAR07006, no gene assigned. KEGG R07017; MetaNetX MNXR110729.
- 1,2-dihydronaphthalene-1,2-diol + H+ + NADPH + O2 → 1,2-dihydroxy-3,4-epoxy-1,2,3,4-tetrahydronaphthalene + H2O + NADP+ in the cytosol. MAR07007, no gene assigned. KEGG R07016; MetaNetX MNXR110728.
- (1R,2S)-naphthalene 1,2-oxide → 1-naphthol in the cytosol. MAR07008, no gene assigned. KEGG R07009; MetaNetX MNXR110722.
- 1-naphthol + H+ + NADPH + O2 → 1,4-dihydroxynaphthalene + H2O + NADP+ in the cytosol. MAR07009, no gene assigned. KEGG R07018; MetaNetX MNXR110730.
- 1,4-dihydroxynaphthalene → 1,4-naphthoquinone + 2 H+ in the cytosol. MAR07010, no gene assigned. KEGG R07019; MetaNetX MNXR110731.
- (1R,2S)-naphthalene 1,2-oxide → 2-naphthol in the cytosol. MAR07011, no gene assigned. KEGG R07011; MetaNetX MNXR110724. Closed in the default model.
- 2-naphthol + H+ + NADPH + O2 → H2O + NADP+ + naphthalene-1,2-diol in the cytosol. MAR07012, no gene assigned. KEGG R07020; MetaNetX MNXR110732. Closed in the default model.
- H+ + NADPH + naphthalene + O2 → (1S,2R)-naphthalene 1,2-oxide + H2O + NADP+ in the cytosol. MAR07002 (EC 1.14.14.1), encoded by CYP3A43 or CYP3A5 or CYP2C18 or CYP1B1 or CYP2C9 or CYP2C8 or CYP1A1 or CYP3A4 or CYP3A7 or CYP2C19 or CYP3A7-CYP3A51P. KEGG R07001; MetaNetX MNXR110714.
- (1S,2R)-naphthalene 1,2-oxide + H2O → 1,2-dihydronaphthalene-1,2-diol in the cytosol. MAR07014 (EC 3.3.2.9), encoded by EPHX1. KEGG R07014; MetaNetX MNXR110727.
- (1S,2R)-naphthalene 1,2-oxide → 1-naphthol in the cytosol. MAR07015, no gene assigned. KEGG R07010; MetaNetX MNXR110723. Closed in the default model.
- (1S,2R)-naphthalene 1,2-oxide → 2-naphthol in the cytosol. MAR07016, no gene assigned. KEGG R07012; MetaNetX MNXR110725. Closed in the default model.
- aflatoxin B1 + H+ + NADPH + O2 → aflatoxin Q1 + H2O + NADP+ in the cytosol. MAR07017 (EC 1.14.14.1), encoded by CYP3A43 or CYP3A5 or CYP2C18 or CYP1B1 or CYP2C9 or CYP2C8 or CYP1A1 or CYP3A4 or CYP3A7 or CYP2C19. KEGG R09404; MetaNetX MNXR112828.
- aflatoxin B1 + H+ + NADPH + O2 → aflatoxin M1 + H2O + NADP+ in the cytosol. MAR07018 (EC 1.14.14.1), encoded by CYP1A2. KEGG R09405; MetaNetX MNXR112829.
- aflatoxin M1 + H+ + NADPH + O2 ⇌ aflatoxin M1-8,9-epoxide + H2O + NADP+ in the cytosol. MAR07019 (EC 1.14.14.1), encoded by CYP3A43 or CYP3A5 or CYP2C18 or CYP1B1 or CYP2C9 or CYP2C8 or CYP1A1 or CYP3A4 or CYP3A7 or CYP2C19. KEGG R09406; MetaNetX MNXR112830.
- aflatoxin B1 + H+ + NADPH + O2 → aflatoxin B1-endo-8,9-epoxide + H2O + NADP+ in the cytosol. MAR07020 (EC 1.14.14.1), encoded by CYP1A2. KEGG R09407; MetaNetX MNXR112831.
- aflatoxin B1 + H+ + NADPH + O2 → aflatoxin B1-exo-8,9-epoxide + H2O + NADP+ in the cytosol. MAR07021 (EC 1.14.14.1), encoded by CYP3A43 or CYP3A5 or CYP2C18 or CYP1B1 or CYP2C9 or CYP2C8 or CYP1A1 or CYP3A4 or CYP3A7 or CYP2C19 or CYP3A7-CYP3A51P. KEGG R09408; MetaNetX MNXR112832. Closed in the default model.
- aflatoxin B1-exo-8,9-epoxide + H2O → aflatoxin B1 diol in the cytosol. MAR07023 (EC 3.3.2.9), encoded by EPHX1. KEGG R09410; MetaNetX MNXR112834.
- aflatoxin B1 diol → aflatoxin B1 dialdehyde + H+ in the cytosol. MAR07024, no gene assigned. KEGG R09411; MetaNetX MNXR112835.
- aflatoxin B1 dialdehyde + 2 H+ → 1,2,3,4-tetrahydro-alpha,7-dihydroxy-beta-(hydroxymethyl)-9-methoxy-3,4-dioxocyclopenta[c][1]benzopyran-6-propanal in the cytosol. MAR07025 (EC 1.1.1.11), encoded by AKR7A2 or AKR7A3. KEGG R09412; MetaNetX MNXR112836.
- 1,2,3,4-tetrahydro-alpha,7-dihydroxy-beta-(hydroxymethyl)-9-methoxy-3,4-dioxocyclopenta[c][1]benzopyran-6-propanal + 3 H+ → 6-[2,3-dihydroxy-1-(hydroxymethyl)propyl]-1,2-dihydro-7-hydroxy-9-methoxy-cyclopenta[c][1]benzopyran-3,4-dione in the cytosol. MAR07026 (EC 1.1.1.11), encoded by AKR7A2 or AKR7A3. KEGG R09414; MetaNetX MNXR112838.
- aflatoxin B1 dialdehyde + 2 H+ → alpha-(1,2-dihydroxyethyl)-1,2,3,4-tetrahydro-7-hydroxy-9-methoxy-3,4-dioxocyclopenta[c][1]benzopyran-6-acetaldehyde in the cytosol. MAR07027 (EC 1.1.1.11), encoded by AKR7A2 or AKR7A3. KEGG R09413; MetaNetX MNXR112837. Closed in the default model.
- alpha-(1,2-dihydroxyethyl)-1,2,3,4-tetrahydro-7-hydroxy-9-methoxy-3,4-dioxocyclopenta[c][1]benzopyran-6-acetaldehyde + 3 H+ → 6-[2,3-dihydroxy-1-(hydroxymethyl)propyl]-1,2-dihydro-7-hydroxy-9-methoxy-cyclopenta[c][1]benzopyran-3,4-dione in the cytosol. MAR07028 (EC 1.1.1.11), encoded by AKR7A2 or AKR7A3. KEGG R09415; MetaNetX MNXR112839. Closed in the default model.
- H+ + NADPH + O2 + trichloroethene → H2O + NADP+ + TAG epoxide in the cytosol. MAR07030 (EC 1.14.14.1), encoded by CYP3A43 or CYP3A5 or CYP2C18 or CYP1B1 or CYP2C9 or CYP2C8 or CYP1A1 or CYP3A4 or CYP3A7 or CYP2C19 or CYP3A7-CYP3A51P. KEGG R07098; MetaNetX MNXR110806.
- TAG epoxide → dichloroacetyl chloride in the cytosol. MAR07031, no gene assigned. KEGG R07102; MetaNetX MNXR110810.
- dichloroacetyl chloride + 2 NADPH + O2 → chloride + dichloroacetate + H2O + 2 NADP+ in the cytosol. MAR07032, no gene assigned. KEGG R07103; MetaNetX MNXR110811.
- H+ + NADPH + O2 + trichloroethene → chloral + H2O + NADP+ in the cytosol. MAR07033 (EC 1.14.14.1), encoded by CYP3A43 or CYP3A5 or CYP2C18 or CYP1B1 or CYP2C9 or CYP2C8 or CYP1A1 or CYP3A4 or CYP3A7 or CYP2C19 or CYP3A7-CYP3A51P. KEGG R07099; MetaNetX MNXR110807.
- chloral + H2O → chloral hydrate in the cytosol. MAR07034, no gene assigned. KEGG R07101; MetaNetX MNXR110809.
- chloral hydrate + NAD+ → 2 H+ + NADH + trichloroacetate in the cytosol. MAR07035 (EC 1.2.1.5), encoded by ALDH3B1 or ALDH3A1 or ALDH3B2 or ALDH1A3. KEGG R07104; MetaNetX MNXR110812. Closed in the default model.
- NADPH + trichloroacetate → chloride + dichloroacetate + NADP+ in the cytosol. MAR07037, no gene assigned. KEGG R07123; MetaNetX MNXR110830. Closed in the default model.
- chloral hydrate + H+ + NADH → H2O + NAD+ + trichloroethanol in the cytosol. MAR07038 (EC 1.1.1.1), encoded by ADHFE1 or ADH6 or ADH1A or ADH7 or ADH1B or ADH5 or ADH4 or ADH1C. KEGG R07105; MetaNetX MNXR110813.
- H+ + 2 NADPH + 2 O2 + trichloroethanol → 3 H2O + 2 NADP+ + trichloroacetate in the cytosol. MAR07036 (EC 1.14.14.1), encoded by CYP3A43 or CYP3A5 or CYP2C18 or CYP1B1 or CYP2C9 or CYP2C8 or CYP1A1 or CYP3A4 or CYP3A7 or CYP2C19 or CYP3A7-CYP3A51P. KEGG R07107; MetaNetX MNXR110815. Closed in the default model.
- trichloroethanol + UDP-glucuronate → H+ + trichloroethanol glucuronide + UDP in the cytosol. MAR07039 (EC 2.4.1.17), encoded by UGT2B10 or UGT2A3 or UGT2B28 or UGT3A1 or UGT2B4 or UGT1A6 or UGT3A2 or UGT2B7 or UGT2A1 or UGT2B15 or UGT2B17 or UGT2B11 or UGT1A5 or UGT1A9 or UGT1A1 or UGT1A8 or UGT1A10 or UGT1A3 or UGT1A7 or UGT1A4. KEGG R07106; MetaNetX MNXR110814.
- bromobenzene + H+ + NADPH + O2 → bromobenzene-3,4-oxide + H2O + NADP+ in the cytosol. MAR07040 (EC 1.14.14.1), encoded by CYP3A43 or CYP3A5 or CYP2C18 or CYP1B1 or CYP2C9 or CYP2C8 or CYP1A1 or CYP3A4 or CYP3A7 or CYP2C19 or CYP3A7-CYP3A51P. KEGG R07066; MetaNetX MNXR110774.
- bromobenzene-3,4-oxide + H2O → bromobenzene-3,4-dihydrodiol in the cytosol. MAR07042 (EC 3.3.2.9), encoded by EPHX1. KEGG R07071; MetaNetX MNXR110779.
- bromobenzene-3,4-dihydrodiol → 4-bromocatechol + 2 H+ in the cytosol. MAR07047, no gene assigned. KEGG R07078; MetaNetX MNXR110786.
- 4-bromocatechol → 4-bromo-3,5-cyclohexadiene-1,2-dione + 2 H+ in the cytosol. MAR07046, no gene assigned. KEGG R07077; MetaNetX MNXR110785.
- bromobenzene-3,4-oxide → 4-bromophenol in the cytosol. MAR07043, no gene assigned. KEGG R07073; MetaNetX MNXR110781. Closed in the default model.
- 4-bromophenol + H+ + NADPH + O2 → 4-bromophenol-2,3-epoxide + H2O + NADP+ in the cytosol. MAR07044 (EC 1.14.14.1), encoded by CYP2E1. KEGG R07075; MetaNetX MNXR110783. Closed in the default model.
- 4-bromophenol-2,3-epoxide → 4-bromocatechol in the cytosol. MAR07045, no gene assigned. KEGG R07076; MetaNetX MNXR110784. Closed in the default model.
- bromobenzene + H+ + NADPH + O2 ⇌ bromobenzene-2,3-oxide + H2O + NADP+ in the cytosol. MAR07048 (EC 1.14.14.1), encoded by CYP3A43 or CYP3A5 or CYP2C18 or CYP1B1 or CYP2C9 or CYP2C8 or CYP1A1 or CYP3A4 or CYP3A7 or CYP2C19 or CYP3A7-CYP3A51P. KEGG R07068; MetaNetX MNXR110776.
- 2-bromophenol ⇌ bromobenzene-2,3-oxide in the cytosol. MAR07049, no gene assigned. KEGG R07074; MetaNetX MNXR110782.
- 7,12-dimethylbenz[a]anthracene + H+ + NADPH + O2 → 1a,11b-dihydro-4,9-dimethylbenz[a]anthra[3,4-b]oxirene + H2O + NADP+ in the cytosol. MAR07052 (EC 1.14.14.1), encoded by CYP1B1. KEGG R09416; MetaNetX MNXR112840.
- 1a,11b-dihydro-4,9-dimethylbenz[a]anthra[3,4-b]oxirene + H2O → trans-3,4-dihydro-3,4-dihydroxy-7,12-dimethylbenz[a]anthracene in the cytosol. MAR07055 (EC 3.3.2.9), encoded by EPHX1. KEGG R09417; MetaNetX MNXR112841.
- H+ + NADPH + O2 + trans-3,4-dihydro-3,4-dihydroxy-7,12-dimethylbenz[a]anthracene → (1aalpha,2beta,3alpha,11calpha)-1a,2,3,11c-tetrahydro-6,11-dimethylbenzo[6,7]phenanthro[3,4-b]oxirene-2,3-diol + H2O + NADP+ in the cytosol. MAR07056 (EC 1.14.14.1), encoded by CYP3A43 or CYP3A5 or CYP2C18 or CYP1B1 or CYP2C9 or CYP2C8 or CYP1A1 or CYP3A4 or CYP3A7 or CYP2C19 or CYP3A7-CYP3A51P. KEGG R09418; MetaNetX MNXR112842.
- 7,12-dimethylbenz[a]anthracene + H+ + NADPH + O2 → 7-hydroxymethyl-12-methylbenz[a]anthracene + H2O + NADP+ in the cytosol. MAR07053 (EC 1.14.14.1), encoded by CYP3A43 or CYP3A5 or CYP2C18 or CYP1B1 or CYP2C9 or CYP2C8 or CYP1A1 or CYP3A4 or CYP3A7 or CYP2C19. KEGG R09441; MetaNetX MNXR112864.
- 7-hydroxymethyl-12-methylbenz[a]anthracene + PAPS → 7-hydroxymethyl-12-methylbenz[a]anthracene sulfate + PAP in the cytosol. MAR07057 (EC 2.8.2.14), encoded by SULT2A1. KEGG R09444; MetaNetX MNXR112867.
- 7,12-dimethylbenz[a]anthracene + H+ + NADPH + O2 → 7,12-dimethylbenz[a]anthracene 5,6-oxide + H2O + NADP+ in the cytosol. MAR07054 (EC 1.14.14.1), encoded by CYP3A43 or CYP3A5 or CYP2C18 or CYP1B1 or CYP2C9 or CYP2C8 or CYP1A1 or CYP3A4 or CYP3A7 or CYP2C19 or CYP3A7-CYP3A51P. KEGG R09442; MetaNetX MNXR112865.
- 7,12-dimethylbenz[a]anthracene 5,6-oxide + H2O → trans-5,6-dihydro-5,6-dihydroxy-7,12-dimethylbenz[a]anthracene in the cytosol. MAR07058 (EC 3.3.2.9), encoded by EPHX1. KEGG R09443; MetaNetX MNXR112866.
- 4-(n-nitrosomethylamino)-1-(3-pyridyl)-1-butanone + H+ + NADPH → 4-(methylnitrosamino)-1-(3-pyridyl)-1-butanol + NADP+ in the cytosol. MAR07059 (EC 1.1.1.146, 1.1.1.184, 1.3.1.20), encoded by DHDH or HSD11B1 or AKR1C2 or CBR1 or CBR3 or AKR1C1 or AKR1C3 or AKR1C4. KEGG R09420; MetaNetX MNXR112844.
- 4-(methylnitrosamino)-1-(3-pyridyl)-1-butanol + H+ + NADPH + O2 → 1-(methylnitrosoamino)-4-(3-pyridinyl)-1,4-butanediol + H2O + NADP+ in the cytosol. MAR07063, encoded by CYP2A13. KEGG R09424; MetaNetX MNXR112848.
- 1-(methylnitrosoamino)-4-(3-pyridinyl)-1,4-butanediol → 5-(3-pyridyl)-2-hydroxytetrahydrofuran + N-nitrosomethanamine in the cytosol. MAR07073, no gene assigned. KEGG R09434; MetaNetX MNXR112858.
- 5-(3-pyridyl)-2-hydroxytetrahydrofuran + NADPH + O2 → gamma-hydroxy-3-pyridinebutanoate + H2O + NADP+ in the cytosol. MAR07074, no gene assigned. KEGG R09439; MetaNetX MNXR112862.
- 4-(methylnitrosamino)-1-(3-pyridyl)-1-butanol + H+ + NADPH + O2 → alpha-[3-[(hydroxymethyl)nitrosoamino]propyl]-3-pyridinemethanol + H2O + NADP+ in the cytosol. MAR07064, encoded by CYP2A13. KEGG R09425; MetaNetX MNXR112849. Closed in the default model.
- alpha-[3-[(hydroxymethyl)nitrosoamino]propyl]-3-pyridinemethanol → alpha-[3-(nitrosoamino)propyl]-3-pyridinemethanol + formaldehyde in the cytosol. MAR07077, no gene assigned. KEGG R09432; MetaNetX MNXR112856. Closed in the default model.
- alpha-[3-(nitrosoamino)propyl]-3-pyridinemethanol → 1-(3-pyridinyl)-1,4-butanediol + nitrogen in the cytosol. MAR07075, no gene assigned. KEGG R09436; MetaNetX MNXR112860. Closed in the default model.
- 1-(3-pyridinyl)-1,4-butanediol + NADPH + O2 → gamma-hydroxy-3-pyridinebutanoate + 2 H+ + H2O + NADP+ in the cytosol. MAR07076, no gene assigned. KEGG R09440; MetaNetX MNXR112863. Closed in the default model.
- 4-(methylnitrosamino)-1-(3-pyridyl)-1-butanol + UDP-glucuronate → 4-(methylnitrosamino)-1-(3-pyridyl)-1-butanol glucuronide + UDP in the cytosol. MAR07065 (EC 2.4.1.17), encoded by UGT2B10 or UGT2A3 or UGT2B28 or UGT3A1 or UGT2B4 or UGT1A6 or UGT3A2 or UGT2B7 or UGT2A1 or UGT2B15 or UGT2B17 or UGT2B11 or UGT1A5 or UGT1A9 or UGT1A1 or UGT1A8 or UGT1A10 or UGT1A3 or UGT1A7 or UGT1A4. KEGG R09426; MetaNetX MNXR112850.
- 4-(methylnitrosamino)-1-(3-pyridyl)-1-butanol + UDP-glucuronate → NNAL-N-glucuronide + UDP in the cytosol. MAR07066 (EC 2.4.1.17), encoded by UGT2B10 or UGT2A3 or UGT2B28 or UGT3A1 or UGT2B4 or UGT1A6 or UGT3A2 or UGT2B7 or UGT2A1 or UGT2B15 or UGT2B17 or UGT2B11 or UGT1A5 or UGT1A9 or UGT1A1 or UGT1A8 or UGT1A10 or UGT1A3 or UGT1A7 or UGT1A4. KEGG R09427; MetaNetX MNXR112851.
- 4-(methylnitrosamino)-1-(3-pyridyl)-1-butanol + H+ + NADPH + O2 → 4-(methylnitrosamino)-1-(3-pyridyl-N-oxide)-1-butanol + H2O + NADP+ in the cytosol. MAR07067, no gene assigned. KEGG R09430; MetaNetX MNXR112854.
- 4-(n-nitrosomethylamino)-1-(3-pyridyl)-1-butanone + H+ + NADPH + O2 → 4-[(hydroxymethyl)nitrosoamino]-1-(3-pyridinyl)-1-butanone + H2O + NADP+ in the cytosol. MAR07060 (EC 1.14.14.1), encoded by CYP3A43 or CYP3A5 or CYP2C18 or CYP1B1 or CYP2C9 or CYP2C8 or CYP1A1 or CYP3A4 or CYP3A7 or CYP2C19 or CYP3A7-CYP3A51P. KEGG R09421; MetaNetX MNXR112845.
- 4-[(hydroxymethyl)nitrosoamino]-1-(3-pyridinyl)-1-butanone → 4-(nitrosoamino)-1-(3-pyridinyl)-1-butanone + formaldehyde in the cytosol. MAR07068, no gene assigned. KEGG R09431; MetaNetX MNXR112855.
- 4-(nitrosoamino)-1-(3-pyridinyl)-1-butanone → 4-hydroxy-1-(3-pyridinyl)-1-butanone + nitrogen in the cytosol. MAR07069, no gene assigned. KEGG R09435; MetaNetX MNXR112859.
- 4-hydroxy-1-(3-pyridinyl)-1-butanone + NADPH + O2 → 3-succinoylpyridine + H+ + H2O + NADP+ in the cytosol. MAR07070, no gene assigned. KEGG R09438; MetaNetX MNXR112861.
- 4-(n-nitrosomethylamino)-1-(3-pyridyl)-1-butanone + H+ + NADPH + O2 → 4-hydroxy-4-(methylnitrosoamino)-1-(3-pyridinyl)-1-butanone + H2O + NADP+ in the cytosol. MAR07061 (EC 1.14.14.1), encoded by CYP2D6 or CYP2E1 or CYP2A13 or CYP2A7 or CYP2A6. KEGG R09423; MetaNetX MNXR112847. Closed in the default model.
- 4-hydroxy-4-(methylnitrosoamino)-1-(3-pyridinyl)-1-butanone → 4-oxo-1-(3-pyridyl)-1-butanone + N-nitrosomethanamine in the cytosol. MAR07071, no gene assigned. KEGG R09433; MetaNetX MNXR112857. Closed in the default model.
- 4-oxo-1-(3-pyridyl)-1-butanone + H+ + NADPH + O2 → 3-succinoylpyridine + H2O + NADP+ in the cytosol. MAR07072, no gene assigned. KEGG R09437. Closed in the default model.
- 4-(n-nitrosomethylamino)-1-(3-pyridyl)-1-butanone + H+ + NADPH + O2 → 4-(methylnitrosamino)-1-(1-oxido-3-pyridinyl)-1-butanone + H2O + NADP+ in the cytosol. MAR07062, no gene assigned. KEGG R09429; MetaNetX MNXR112853.
- 1-nitronaphthalene + 2 H+ + NADPH + O2 → 1-nitronaphthalene-5,6-oxide + H2O + NADP+ in the cytosol. MAR07078 (EC 1.14.14.1), encoded by CYP3A43 or CYP3A5 or CYP2C18 or CYP1B1 or CYP2C9 or CYP2C8 or CYP1A1 or CYP3A4 or CYP3A7 or CYP2C19 or CYP3A7-CYP3A51P. KEGG R07022; MetaNetX MNXR110734.
- 1-nitronaphthalene-5,6-oxide + H2O → 1-nitro-5,6-dihydroxy-dihydronaphthalene in the cytosol. MAR07081 (EC 3.3.2.9), encoded by EPHX1. KEGG R07027; MetaNetX MNXR110739.
- 1-nitronaphthalene + 2 H+ + NADPH + O2 → 1-nitronaphthalene-7,8-oxide + H2O + NADP+ in the cytosol. MAR07082 (EC 1.14.14.1), encoded by CYP3A43 or CYP3A5 or CYP2C18 or CYP1B1 or CYP2C9 or CYP2C8 or CYP1A1 or CYP3A4 or CYP3A7 or CYP2C19 or CYP3A7-CYP3A51P. KEGG R07021; MetaNetX MNXR110733.
- 1-nitronaphthalene + 3 H+ → 1-nitrosonaphthalene + H2O in the cytosol. MAR07085, no gene assigned. KEGG R07028; MetaNetX MNXR110740.
- 1-nitrosonaphthalene + 2 H+ → N-hydroxy-1-aminonaphthalene in the cytosol. MAR07086, no gene assigned. KEGG R07029; MetaNetX MNXR110741.
- 2 H+ + N-hydroxy-1-aminonaphthalene → 1-naphthylamine + H2O in the cytosol. MAR07087, no gene assigned. KEGG R07030; MetaNetX MNXR110742.
- 1,1-dichloroethylene + H+ + NADPH + O2 → 2,2-dichloroacetaldehyde + H2O + NADP+ in the cytosol. MAR07088 (EC 1.14.14.1), encoded by CYP3A43 or CYP3A5 or CYP2C18 or CYP1B1 or CYP2C9 or CYP2C8 or CYP1A1 or CYP3A4 or CYP3A7 or CYP2C19 or CYP3A7-CYP3A51P. KEGG R07088; MetaNetX MNXR110796.
- 2,2-dichloroacetaldehyde + H2O → 2,2-dichloro-1,1-ethanediol in the cytosol. MAR07090, no gene assigned. KEGG R07095; MetaNetX MNXR110803.
- 1,2-dibromoethane + NADPH + O2 → 2-bromoacetaldehyde + H2O + hydrobromic acid + NADP+ in the cytosol. MAR07099 (EC 1.14.14.1), encoded by CYP2E1. KEGG R07112; MetaNetX MNXR110820.
- PAPS + PNP → 4-nitrophenyl-sulfate + H+ + PAP in the cytosol. MAR07688 (EC 2.8.2.1), encoded by SULT1A1 or SULT1A2 or SULT1A4 or SULT1A3. MetaNetX MNXR95042. Closed in the default model.
- debrisoquin + H+ + NADPH + O2 → 4-hydroxy-debrisoquine + H2O + NADP+ in the cytosol. MAR08032 (EC 1.14.13.-), encoded by CYP2C9 or CYP2C19. MetaNetX MNXR102280.
- H+ + NADPH + O2 + PNP → 4-nitrocatechol + H2O + NADP+ in the cytosol. MAR08034 (EC 1.14.13.-), encoded by CYP2E1. MetaNetX MNXR102281. Closed in the default model.
- H+ + lauric acid + NADPH + O2 → 12-hydroxydodecanoic acid + H2O + NADP+ in the cytosol. MAR08036 (EC 1.14.15.3), encoded by CYP4A22 or CYP4A11. MetaNetX MNXR99233. Closed in the default model.
- H+ + myristic acid + NADPH + O2 → 14-hydroxytetradecanoic acid + H2O + NADP+ in the cytosol. MAR08037 (EC 1.14.15.3), encoded by CYP4A22 or CYP4A11. MetaNetX MNXR99236. Closed in the default model.
- H+ + NADPH + O2 + palmitate → 16-hydroxyhexadecanoic acid + H2O + NADP+ in the cytosol. MAR08038 (EC 1.14.15.3), encoded by CYP4A22 or CYP4A11. KEGG R09451; MetaNetX MNXR99233.
- coumarin + H+ + NADPH + O2 → H2O + NADP+ + umbelliferone in the cytosol. MAR08040 (EC 1.14.14.1), encoded by CYP2A13 or CYP2A7 or CYP2A6. MetaNetX MNXR102272. Closed in the default model.
- antipyrine + H+ + NADPH + 0.5 O2 → edaravone + methanol + NADP+ in the cytosol. MAR08043 (EC 1.14.14.1), encoded by CYP2C18. MetaNetX MNXR102273.
- H+ + NADPH + O2 + omeprazole → 5-hydroxy-omeprazole + H2O + NADP+ in the cytosol. MAR08046 (EC 1.14.13.-), encoded by CYP2C19. MetaNetX MNXR102274.
- H+ + NADPH + O2 + paclitaxel → 6-hydroxypaclitaxel + H2O + NADP+ in the cytosol. MAR08049 (EC 1.14.14.1), encoded by CYP2C8. MetaNetX MNXR102275. Closed in the default model.
- H+ + NADPH + O2 + tolbutamide → 4-hydroxy-tolbutamide + H2O + NADP+ in the cytosol. MAR08052 (EC 1.14.13.-), encoded by CYP2C9. MetaNetX MNXR102276. Closed in the default model.
- H+ + NADPH + nifedipine + O2 → H2O + hydroxy-nifedipine + NADP+ in the cytosol. MAR08055 (EC 1.14.13.32), encoded by CYP3A4. MetaNetX MNXR102284. Closed in the default model.
- ebastine + H+ + NADPH + O2 → H2O + hydroxylated-ebastine + NADP+ in the endoplasmic reticulum. MAR08059 (EC 1.14.14.1), encoded by CYP4F12. MetaNetX MNXR102292. Closed in the default model.
- H+ + limonene + NADPH + O2 → (-)-trans-carveol + H2O + NADP+ in the cytosol. MAR08596 (EC 1.14.13.80), encoded by CYP2C9 or CYP2C19. MetaNetX MNXR102277.
- H+ + limonene + NADPH + O2 → H2O + NADP+ + perillyl alcohol in the cytosol. MAR08598, encoded by CYP2C9 or CYP2C19. MetaNetX MNXR102278. Closed in the default model.
- (+)-alpha-pinene + H+ + NADPH + O2 → alpha-pinene-oxide + H2O + NADP+ in the cytosol. MAR08601, encoded by CYP2C9 or CYP2C19. MetaNetX MNXR102279. Closed in the default model.
- 4-nitrophenyl-phosphate + H2O → Pi + PNP in the extracellular. MAR09569 (EC 3.1.3.1, 3.1.3.2, 3.1.3.41), encoded by ALDH3B1 or ACP3 or ACP5 or ACP2 or ACP4 or ACP1 or PXYLP1 or ALPL or ACP6 or ALPP or ALPG or ALPI or ALDH1A3. PMID 11797369, 1730777, 388794. KEGG R03024; MetaNetX MNXR105353, MNXR107896. Closed in the default model.
Boundary reactions, extracellular, closed by default: lovastatin-hydroxyacid form; pitavastatin-M13.

Subsystem: Xenobiotics metabolism